One subsystem of 1689.18 (emmamglass/PATHGENN), a genome-scale metabolic model of Bifidobacterium dentium: 4 reactions and 4 genes.
The model file names no subsystems; reactions are grouped by the subsystem or pathway that their identifiers have in BiGG, VMH, KEGG or MetaCyc, so a group may be only a fragment of its pathway.
The model names genes by KEGG entries, such as abs:AZOBR_p1130155. These are probably homologs, not this organism's own genes.

reaction | equation | compartment | EC | gene rule | PMID
4-Glutathionyl Cyclophosphamide Hydrolase | Aldophosphamide + GSH <=> 4-Glutathionyl cyclophosphamide + H2O | cytosol | 2.5.1.18 | abs:AZOBR_p1130155 | -
2-phenyl-1,3-propanediol monocarbamate:NAD+ oxidoreductase | 2-Phenyl-1,3-propanediol monocarbamate + NAD <=> 3-Carbamoyl-2-phenylpropionaldehyde + NADH + H+ | cytosol | 1.1.1.1 | bde:BDP_1109 or toc:Toce_0214 or bdn:BBDE_1293 | -
4-hydroxy-5-phenyltetrahydro-1,3-oxazin-2-one:NAD+ oxidoreductase | 4-Hydroxy-5-phenyltetrahydro-1,3-oxazin-2-one + NAD => 5-Phenyl-1,3-oxazinane-2,4-dione + NADH + H+ | cytosol | 1.1.1.1 | bde:BDP_1109 or toc:Toce_0214 or bdn:BBDE_1293 | -
alcophosphamide:NAD+ oxidoreductase | NADH + H+ + Aldophosphamide <=> Alcophosphamide + NAD | cytosol | 1.1.1.1 | bde:BDP_1109 or toc:Toce_0214 or bdn:BBDE_1293 | -

Subsystem: Drug metabolism - cytochrome P450